Phosphotransferase system (PTS) - Brevibacterium sp. JSBI002
KEGG pathway brej02060
Organism: Brevibacterium sp. JSBI002 (Prokaryotes > Bacteria > Actinomycetota > Brevibacterium)
Derived from the reference map by orthology, which does not show that the pathway is active here.
Only part of this genome's gene assignments is listed here.
Class: Environmental Information Processing > Membrane transport

The phosphoenolpyruvate (PEP)-dependent phosphotransferase system (PTS) is a major mechanism used by bacteria for uptake of carbohydrates, particularly hexoses, hexitols, and disaccharides, where the source of energy is from PEP. The PTS consists of two general components, enzyme I (EI) and histidine phosphocarrier protein (HPr), and of membrane-bound sugar specific permeases (enzymes II). Each enzyme II (EII) complex consists of one or two hydrophobic integral membrane domains (domains C and D) and two hydrophilic domains (domains A and B). EII complexes may exist as distinct proteins or as a single multidomain protein. The PTS catalyzes the uptake of carbohydrates and their conversion into their respective phosphoesters during transport. There are four successive phosphoryl transfers in the PTS. Initial autophosphorylation of EI, using PEP as a substrate, is followed by transfer of the phosphoryl group from EI to HPr. EIIA catalyzes the self-phosphoryl transfer from HPr after which the phosphoryl group is transferred to histidine or cysteine residues of EIIB. The sugar is transported through the membrane-bound EIIC and is phosphorylated by the appropriate sugar-specific EIIB.

Genes:
- ptsP (LJ362_12005): phosphoenolpyruvate-protein phosphotransferase (PTS system enzyme I) [K08483; EC 2.7.3.9]
